Cardiolipin Biosynthesis CL(15:0/i-17:0/18:0/i-22:0) (SMP0223170)

Organism: Homo sapiens
Category: Metabolite Pathway / Metabolic

Summary:
Cardiolipin (CL) is an important component of the inner mitochondrial membrane where it constitutes about 20% of the total lipid composition. It is essential for the optimal function of numerous enzymes that are involved in mitochondrial energy metabolism (Wikipedia). Cardiolipin biosynthesis occurs mainly in the mitochondria, but there also exists an alternative synthesis route for CDP-diacylglycerol that takes place in the endoplasmic reticulum. This second route may supplement this pathway. All membrane-localized enzymes are coloured dark green in the image. First, dihydroxyacetone phosphate (or glycerone phosphate) from glycolysis is used by the cytosolic enzyme glycerol-3-phosphate dehydrogenase [NAD(+)] to synthesize sn-glycerol 3-phosphate. Second, the mitochondrial outer membrane enzyme glycerol-3-phosphate acyltransferase esterifies an acyl-group to the sn-1 position of sn-glycerol 3-phosphate to form 1-acyl-sn-glycerol 3-phosphate (lysophosphatidic acid or LPA). Third, the enzyme 1-acyl-sn-glycerol-3-phosphate acyltransferase converts LPA into phosphatidic acid (PA or 1,2-diacyl-sn-glycerol 3-phosphate) by esterifying an acyl-group to the sn-2 position of the glycerol backbone. PA is then transferred to the inner mitochondrial membrane to continue cardiolipin synthesis. Fourth, magnesium-dependent phosphatidate cytidylyltransferase catalyzes the conversion of PA into CDP-diacylglycerol. Fifth, CDP-diacylglycerol--glycerol-3-phosphate 3-phosphatidyltransferase synthesizes phosphatidylglycerophosphate (PGP). Sixth, phosphatidylglycerophosphatase and protein-tyrosine phosphatase dephosphorylates PGP to form phosphatidylglycerol (PG). Last, cardiolipin synthase catalyzes the synthesis of cardiolipin by transferring a phosphatidyl group from a second CDP-diacylglycerol to PG. It requires a divalent metal cation cofactor.

Reactions among these elements:
1. Dihydroxyacetone phosphate + NADH => Glycerol 3-phosphate + NAD; catalyst: Glycerol-3-phosphate dehydrogenase [NAD(+)], cytoplasmic (GPD1)
2. CDP-DG(15:0/15:0) + Glycerol 3-phosphate => PGP(15:0/15:0) + Cytidine monophosphate; catalyst: CDP-diacylglycerol--glycerol-3-phosphate 3-phosphatidyltransferase, mitochondrial

Proteins:
Glycerol-3-phosphate dehydrogenase [NAD(+)], cytoplasmic (GPD1, P21695); 1-Acyl-sn-glycerol-3-phosphate acyltransferase epsilon (AGPAT5, Q9NUQ2); Phosphatidate cytidylyltransferase 2 (CDS2, O95674); CDP-diacylglycerol--glycerol-3-phosphate 3-phosphatidyltransferase, mitochondrial (PGS1, Q32NB8); Phosphatidylglycerophosphatase and protein-tyrosine phosphatase 1 (PTPMT1, Q8WUK0); Cardiolipin synthase (CRLS1, Q9UJA2); Glycerol-3-phosphate acyltransferase

Genes in the diagram:
GPAM

Metabolites:
CDP-DG(15:0/15:0); Coenzyme A; Cytidine monophosphate; Cytidine triphosphate; Dihydroxyacetone phosphate; Glycerol 3-phosphate; Hydrogen Ion; LysoPA(15:0/0:0); NAD; NADH; Oleoyl-CoA; PA(15:0/15:0); PG(16:0/16:0); PGP(15:0/15:0); Phosphate; Pyrophosphate; Tetradecanoyl-CoA ; Water

References:
PMID 16678169, PMID 21173190, PMID 22409430, PMID 18238778, PMID 16460752, PMID 24549054, PMID 7772607, PMID 14702039, PMID 17974005